Gut microbiome atlas model msp_0232: Folate biosynthesis
Organism: Dorea sp. CAG:317 (metagenomic species pangenome msp_0232)
13 reactions.
The model file names no subsystems; reactions are grouped by the subsystem or pathway that their identifiers have in BiGG, VMH, KEGG or MetaCyc, so a group may be only a fragment of its pathway.

1. GTP 7,8-8,9-dihydrolase (rxn00302), EC 3.5.4.16
   H2O + GTP → Formamidopyrimidine nucleoside triphosphate  (cytosol)

2. Formamidopyrimidine nucleoside triphosphate 7,8-8,9-dihydrolase (rxn03419), EC 3.5.4.16
   H2O + Formamidopyrimidine nucleoside triphosphate ⇌ Formate + H+ + 2,5-Diaminopyrimidine nucleoside triphosphate  (cytosol)

3. GTP 7,8-8,9-dihydrolase (rxn03421), EC 3.5.4.16, 6.-.-.-
   2,5-Diaminopyrimidine nucleoside triphosphate ⇌ 2,5-Diamino-6-(5'-triphosphoryl-3',4'-trihydroxy-2'-oxopentyl)- amino-4-oxopyrimidine  (cytosol)

4. 2-Amino-4-hydroxy-6-(erythro-1,2,3-trihydroxypropyl) (rxn03174), EC 3.5.4.16
   2,5-Diamino-6-(5'-triphosphoryl-3',4'-trihydroxy-2'-oxopentyl)- amino-4-oxopyrimidine → H2O + 7,8-Dihydroneopterin 3'-triphosphate  (cytosol)

5. 2-Amino-4-hydroxy-6-(erythro-1,2,3-trihydroxypropyl) (rxn03167), EC 3.1.3.1
   3 H2O + 7,8-Dihydroneopterin 3'-triphosphate → 3 Phosphate + 3 H+ + Dihydroneopterin  (cytosol)

6. 2-Amino-4-hydroxy-6-(D-erythro-1,2,3-trihydroxypropyl)-7,8- (rxn02504), EC 4.1.2.25
   Dihydroneopterin ⇌ Glycolaldehyde + 6-hydroxymethyl dihydropterin  (cytosol)

7. 2-Amino-4-hydroxy-6-hydroxymethyl-7,8-dihydropteridine:4- (rxn02200), EC 2.5.1.15
   ABEE + 6-hydroxymethyl dihydropterin → H2O + Dihydropteroate  (cytosol)

8. 7,8-dihydropteroate:L-glutamate ligase (ADP-forming) (rxn01603), EC 6.3.2.12, 6.3.2.17
   ATP + L-Glutamate + Dihydropteroate → ADP + Phosphate + H+ + Dihydrofolate  (cytosol)

9. ATP:2-amino-4-hydroxy-6-hydroxymethyl-7,8-dihydropteridine (rxn02503), EC 2.7.6.3
   ATP + 6-hydroxymethyl dihydropterin → AMP + 2-Amino-4-hydroxy-6-hydroxymethyl-7-8-dihydropteridinediphosphate  (cytosol)

10. 2-Amino-4-hydroxy-6-hydroxymethyl-7,8-dihydropteridine- (rxn02201), EC 2.5.1.15
   ABEE + 2-Amino-4-hydroxy-6-hydroxymethyl-7-8-dihydropteridinediphosphate → PPi + Dihydropteroate  (cytosol)

11. Dihydroneopterin triphosphate pyrophosphatase (rxn03173), EC 3.6.1.-
   H2O + 7,8-Dihydroneopterin 3'-triphosphate → PPi + Dihydroneopterin phosphate  (cytosol)

12. chorismate:L-glutamine aminotransferase (rxn01257), EC 2.6.1.85
   L-Glutamine + Chorismate → L-Glutamate + ADC  (cytosol)

13. Tetrahydrofolate:L-glutamate gamma-ligase (ADP-forming) (rxn00689), EC 6.3.2.17
   ATP + L-Glutamate + Tetrahydrofolate → ADP + Phosphate + H+ + THF-L-glutamate  (cytosol)